Glycine, serine and threonine metabolism in Saccharomyces cerevisiae S288C
Subsystem of Results_151012_glucose_0.25_iMM904_NADcorrected_1127_FTHFLm_YPD_g_m_n_c (tlawrence3/Tasmanian-Devil), a genome-scale metabolic model of Saccharomyces cerevisiae S288C. It holds 7 reactions and 6 genes.
The model file names no subsystems; reactions are grouped by the subsystem or pathway that their identifiers have in BiGG, VMH, KEGG or MetaCyc, so a group may be only a fragment of its pathway.

1. Glycine hydroxymethyltransferase  reversible  mitochondrial (R_GHMT2rm), EC 2.1.2.1
   L_Serine + 5 6 7 8 Tetrahydrofolate ⇌ Glycine + 5 10 Methylenetetrahydrofolate  (mitochondrion)
   Genes: SHM1

2. 5 aminolevulinate synthase (R_ALASm), EC 2.3.1.37
   Glycine + Succinyl_CoA → 5 Amino 4 oxopentanoate + CO2 + Coenzyme_A  (mitochondrion)
   Genes: HEM1

3. Glycine cleavage complex  lipoamide   mitochondrial (R_GCC2am), EC 1.4.4.2
   Glycine + Lipoamide ⇌ S_aminomethyldihydrolipoamide + CO2  (mitochondrion)
   Genes: GCV1 and GCV2 and GCV3 and LPD1

4. Glycine cleavage system  lipoamide  irreversible  mitochondrial (R_GCC2bim), EC 2.1.2.10
   S_aminomethyldihydrolipoamide + 5 6 7 8 Tetrahydrofolate → Dihydrolipoamide + 5 10 Methylenetetrahydrofolate  (mitochondrion)
   Genes: GCV1 and GCV2 and GCV3 and LPD1

5. Glycine cleavage complex  lipoylprotein   mitochondrial (R_GCCam), EC 1.4.4.2
   Glycine + Lipoylprotein ⇌ S_Aminomethyldihydrolipoylprotein + CO2  (mitochondrion)
   Genes: GCV1 and GCV2 and GCV3 and LPD1

6. Glycine cleavage complex  lipoylprotein  irreversible  mitochondrial (R_GCCbim), EC 2.1.2.10
   S_Aminomethyldihydrolipoylprotein + 5 6 7 8 Tetrahydrofolate → Dihydrolipolprotein + 5 10 Methylenetetrahydrofolate  (mitochondrion)
   Genes: GCV1 and GCV2 and GCV3 and LPD1

7. Glycine cleavage complex  lipoylprotein   mitochondrial (R_GCCcm), EC 1.8.1.4
   Dihydrolipolprotein ⇌ Lipoylprotein  (mitochondrion)
   Genes: GCV1 and GCV2 and GCV3 and LPD1

Genes: HEM1, GCV1, GCV2, GCV3, LPD1, SHM1